AGORA2 Bacillus subtilis str 168: Heme synthesis
Organism: Bacillus subtilis str 168
10 reactions and 13 genes.

reaction | equation | compartment | EC | gene rule | PMID
glutamate-1-semialdehyde aminotransferase | L-Glutamate 1-semialdehyde ⇌ 5-Amino-4-oxopentanoate | cytosol | 5.4.3.8 | g.423.peg.2921 or g.423.peg.4191 | -
Porphobilinogen Synthase | 2 5-Amino-4-oxopentanoate → 2 H2O + H+ + Porphobilinogen | cytosol | 4.2.1.24 | g.423.peg.2846 | -
Hydroxymethylbilane Synthase | H2O + 4 Porphobilinogen → Hydroxymethylbilane + 4 Ammonium | cytosol | 2.5.1.61, 4.3.1.8 | g.423.peg.2086 | -
Uroporphyrinogen-Iii Synthase | Hydroxymethylbilane → H2O + Uroporphyrinogen III | cytosol | 4.2.1.75 | (g.423.peg.2098 or g.423.peg.2716) or g.423.peg.1934 | -
Uroporphyrinogen Decarboxylase (Uroporphyrinogen Iii) | 4 H+ + Uroporphyrinogen III → 4 CO2 + Coproporphyrinogen III | cytosol | 4.1.1.37 | g.423.peg.191 | -
Coproporphyrinogen Oxidase (O2 Required) | Coproporphyrinogen III + 2 H+ + O2 → 2 CO2 + 2 H2O + Protoporphyrinogen IX | cytosol | 1.3.3.3 | g.423.peg.1416 | -
protoporphyrin hydrolase | 3 O2 + 2 Protoporphyrinogen IX → 6 H2O + 2 Protoporphyrin | cytosol | 1.3.3.4 | g.423.peg.105 | -
Ferrochelatase, Cytosol | Fe2+ + Protoporphyrin → 2 H+ + Protoheme | cytosol | - | g.423.peg.441 | -
Heme O synthase | Farnesyl diphosphate + H2O + Protoheme → Heme O + Diphosphate | cytosol | 2.5.1.- | g.423.peg.224 or g.423.peg.886 | -
uroporphyrinogen decarboxylase (uroporphyrinogen I) | UroporphyrinogenI + 4 H+ → 4 CO2 + Coproporphyrinogen I | cytosol | 4.1.1.37 | g.423.peg.191 | -